One subsystem of AGORA2 Bacillus megaterium NBRC 15308 ATCC 14581, a genome-scale metabolic model of Bacillus megaterium NBRC 15308 ATCC 14581, version 2.01: 4 reactions and 7 genes.

reaction | equation | compartment | EC | gene rule | PMID
Aminobutyraldehyde Dehydrogenase | 4-Aminobutanal + H2O + NAD+ => 4-Aminobutanoate + 2 H+ + NADH | cytosol | 1.2.1.-, 1.2.1.19, 1.2.1.3 | BMT_RS25155 or BMT_RS23025 or BMT_RS18895 or BMT_RS23745 or BMT_RS06665 or BMT_RS24270 | -
4-Aminobutyraldehyde:nad[c]+ oxidoreductase | 4-Aminobutanal + H2O + NADP+ <=> 4-Aminobutanoate + 2 H+ + NADPH | cytosol | 1.2.1.3 | BMT_RS18895 or BMT_RS23745 or BMT_RS25155 or BMT_RS23025 or BMT_RS24270 or BMT_RS06665 | -
Aspartate 1-Decarboxylase | L-aspartate + H+ => beta-alanine + CO2 | cytosol | 4.1.1.11, 4.1.1.15 | BMT_RS00935 | -
Beta-Aminopropion Aldehyde:NAD+ Oxidoreductase | beta-Aminopropion aldehyde + H2O + NAD+ => beta-alanine + 2 H+ + NADH | cytosol | - | BMT_RS23745 or BMT_RS18895 or BMT_RS25155 or BMT_RS23025 or BMT_RS24270 or BMT_RS06665 | -

Genes: BMT_RS25155, BMT_RS23025, BMT_RS18895, BMT_RS23745, BMT_RS06665, BMT_RS24270, BMT_RS00935

Subsystem: Beta-alanine metabolism